One subsystem of 1174_or_mb1_mdr_rdr_dp_mb2_lib_bz_fix (JorgeAEP/JorgeEspejel_MasterThesis), a genome-scale metabolic model of an organism or community that the file does not name: 3 reactions and 3 genes.
The model file names no subsystems; reactions are grouped by the subsystem or pathway that their identifiers have in BiGG, VMH, KEGG or MetaCyc, so a group may be only a fragment of its pathway.

1. N-acetyl-D-mannosamine kinase
   N-Acetyl-D-mannosamine + ATP => N-Acetyl-D-mannosamine 6-phosphate + ADP + H+  (cytosol)
   Genes: CMLODL_05084

2. Catechol oxygen 2 3-oxidoreductasedecyclizing
   Catechol + O2 => 2-Hydroxymuconate semialdehyde  (cytosol)
   Genes: CMLODL_00787

3. Aldose 1-epimerase, EC 5.1.3.3
   Alpha D-glucose <=> D-Glucose  (cytosol)
   Genes: CMLODL_03983
   MetaNetX MNXR137960

Genes: CMLODL_05084, CMLODL_00787, CMLODL_03983

Subsystem: Carbohydrate Metabolism